One subsystem of EMBL GEMs Eubacterium cellulosolvens 6, a genome-scale metabolic model of Eubacterium cellulosolvens 6: 18 reactions and 1 gene.
The model file names no subsystems; reactions are grouped by the subsystem or pathway that their identifiers have in BiGG, VMH, KEGG or MetaCyc, so a group may be only a fragment of its pathway.

reaction | equation | compartment | EC | gene rule | PMID
3-deoxy -D-manno-octulosonic -acid 8-phosphate synthase | D-Arabinose 5-phosphate + H2O + Phosphoenolpyruvate -> 3-Deoxy-D-manno-octulosonate 8-phosphate + Phosphate | cytosol | 2.5.1.55 | - | -
3-deoxy-manno-octulosonate-8-phosphatase | H2O + 3-Deoxy-D-manno-octulosonate 8-phosphate -> 3-Deoxy-D-manno-2-octulosonate + Phosphate | cytosol | 3.1.3.45 | - | -
Galactosyltransferase LPS O antigen biosynthesis | Undecaprenyl phosphate + UDPgalactose -> UMP + Undecaprenyl-diphosphate-galactose | cytosol | - | - | -
Rhamnosyl transferase LPS O antigen biosynthesis | DTDP-L-rhamnose + Undecaprenyl-diphosphate-galactose -> DTDP + H+ + Undecaprenyl-diphosphate-galactose-rhamnose | cytosol | - | - | -
Mannosyl transferase LPS O antigen biosynthesis | GDP-D-mannose + Undecaprenyl-diphosphate-galactose-rhamnose -> GDP + H+ + Undecaprenyl-diphosphate-galactose-rhamnose-mannose | cytosol | - | - | -
Abequosyl transferase LPS O antigen biosynthesis | Undecaprenyl-diphosphate-galactose-rhamnose-mannose + CDP-abequose -> CDP + H+ + Undecaprenyl diphosphate galactose-rhamnose-mannose-abequose | cytosol | - | - | -
UDP-N-acetylglucosamine acyltransferase | (R)-3-Hydroxytetradecanoyl-[acyl-carrier protein] + UDP-N-acetyl-D-glucosamine <-> Acyl carrier protein + UDP-3-O-(3-hydroxytetradecanoyl)-N-acetylglucosamine | cytosol | 2.3.1.129 | - | -
UDP-3-O-acetylglucosamine deacetylase | H2O + UDP-3-O-(3-hydroxytetradecanoyl)-N-acetylglucosamine -> Acetate + UDP-3-O-(3-hydroxytetradecanoyl)-D-glucosamine | cytosol | 3.5.1.108 | - | -
UDP-3-O-(3-hydroxymyristoyl)glucosamine acyltransferase | (R)-3-Hydroxytetradecanoyl-[acyl-carrier protein] + UDP-3-O-(3-hydroxytetradecanoyl)-D-glucosamine -> Acyl carrier protein + H+ + UDP-2,3-bis(3-hydroxytetradecanoyl)glucosamine | cytosol | 2.3.1.191 | - | -
Lipid A disaccaride synthase | 2,3-Bis(3-hydroxytetradecanoyl)-beta-D-glucosaminyl 1-phosphate + UDP-2,3-bis(3-hydroxytetradecanoyl)glucosamine -> H+ + Lipid A Disaccharide + UDP | cytosol | 2.4.1.182 | - | -
Tetraacyldisaccharide 4'kinase | ATP + Lipid A Disaccharide -> ADP + H+ + 2,3,2'3'-Tetrakis(beta-hydroxymyristoyl)-D-glucosaminyl-1,6-beta-D-glucosamine 1,4'-bisphosphate | cytosol | 2.7.1.130 | - | -
3-deoxy-D-manno-octulosonic acid transferase | CMP-3-deoxy-D-manno-octulosonate + 2,3,2'3'-Tetrakis(beta-hydroxymyristoyl)-D-glucosaminyl-1,6-beta-D-glucosamine 1,4'-bisphosphate -> CMP + H+ + KDO-lipid IV(A) | cytosol | 2.4.99.12 | - | -
3-deoxy-D-manno-octulosonic acid transferase | CMP-3-deoxy-D-manno-octulosonate + KDO-lipid IV(A) -> CMP + H+ + KDO(2)-lipid IV(A) | cytosol | 2.4.99.13 | - | -
Endotoxin Synthesis (palmitoleoyl ACP) | Cis-hexadec-9-enoyl-[acyl-carrier protein] (n-C16:1) + KDO(2)-lipid IV(A) -> Acyl carrier protein + KDO(2)-lipid IV(A) with palmitoleoyl | cytosol | - | - | -
Endotoxin Synthesis (myristoyl transferase) | KDO(2)-lipid IV(A) with palmitoleoyl + Myristoyl-ACP (n-C14:0ACP) -> Acyl carrier protein + Cold adapted KDO(2)-lipid (A) | cytosol | - | - | -
Lipid (cold) A transport via ABC system (periplasm) | ATP [cytosol] + H2O [cytosol] + Cold adapted KDO(2)-lipid (A) [cytosol] -> ADP [cytosol] + H+ [cytosol] + Phosphate [cytosol] + Cold adapted KDO(2)-lipid (A) [periplasm] | several | - | WP_004602354.1 | -
Cold lipid A transport via vector (periplasm to extracellular) | Cold adapted KDO(2)-lipid (A) [periplasm] -> Cold adapted KDO(2)-lipid (A) [extracellular space] | several | - | - | -
UDP-sugar hydrolase | H2O + UDP-2,3-bis(3-hydroxytetradecanoyl)glucosamine -> 2 H+ + 2,3-Bis(3-hydroxytetradecanoyl)-beta-D-glucosaminyl 1-phosphate + UMP | cytosol | 3.6.1.54 | - | -

Subsystem: Lipopolysaccharide Biosynthesis / Recycling